A KEGG organism pathway
Organism: Echinicola marina (Prokaryotes > Bacteria > Bacteroidota > Echinicola)
Genes are placed on KEGG's reference pathway by orthology. The organism may not use every step.

[Reactions]
epsilon-Caprolactone => 6-Hydroxyhexanoic acid. epsilon-Caprolactone + H2O <=> 6-Hydroxyhexanoic acid (R03751, EC 3.1.1.17). Catalysed by gluconolactonase: KZP23_13430.
6-Hydroxyhexanoic acid => Adipate semialdehyde. 6-Hydroxyhexanoic acid + NADP+ <=> Adipate semialdehyde + NADPH + H+ (R05231, EC 1.1.1.2). Catalysed by alcohol dehydrogenase (NADP+): KZP23_18320.

This pathway is Degradation of aromatic compounds - Echinicola marina.
KEGG pathway emai01220
Class: Pathway map
